AGORA2 Escherichia coli P0302308 2: Ascorbate and aldarate metabolism
Organism: Escherichia coli P0302308 2
6 reactions and 4 genes.

- L-ascorbate-6-phosphate + Water → 3-keto-L-gulonate-6-phosphate + proton in the cytosol. L-ascorbate 6-phosphate lactonase (EC 3.1.1.-), encoded by ECP03023082_RS23200.
- D-Galactarate → 5-Dehydro-4-deoxy-D-glucarate + Water in the cytosol. galactarate dehydratase (EC 4.2.1.42), encoded by ECP03023082_RS17610.
- 5-Dehydro-4-deoxy-D-glucarate → 2-Hydroxy-3-oxopropanoate + Pyruvate in the cytosol. 5-dehydro-4-deoxyglucarate aldolase (EC 4.1.2.20), encoded by ECP03023082_RS17600.
- 2-Hydroxy-3-oxopropanoate + Pyruvate ⇌ 2-Dehydro-3-deoxy-D-glucarate in the cytosol. 2-dehydro-3-deoxyglucarate aldolase (EC 4.1.2.20), encoded by ECP03023082_RS17600.
- D-glucarate(2-) → 5-Dehydro-4-deoxy-D-glucarate + Water in the cytosol. glucarate dehydratase (EC 4.2.1.40), encoded by ECP03023082_RS15380.
- D-glucarate(2-) → 2-Dehydro-3-deoxy-D-glucarate + Water in the cytosol. D-glucarate hydro-lyase (EC 4.2.1.40), encoded by ECP03023082_RS15380.

Genes: ECP03023082_RS17600, ECP03023082_RS23200, ECP03023082_RS17610, ECP03023082_RS15380